One subsystem of Path2Models BMID000000142568, a genome-scale metabolic model of Bacillus sp. JS: 1 reaction and 3 genes.
The model assigns no subsystems; reactions are grouped by the KEGG pathway of their KEGG reaction, so a group may be only a fragment of its pathway. Arrows are two-way because the pipeline did not curate directions.

reaction | equation | compartment | EC | gene rule | PMID
Urea amidohydrolase | 2 H(+) + urea + H2O <-> CO(2) + 2 NH4(+) | intracellular | 3.5.1.5 | MY9_3735 or MY9_3736 or MY9_3737 | -

Subsystem: Atrazine degradation